A KEGG organism pathway
Organism: Cutibacterium acnes hdn-1 (Prokaryotes > Bacteria > Actinomycetota > Cutibacterium)
The steps and any description are KEGG's general ones. This genome's genes are matched to them by orthology.
Only part of this genome's gene assignments is listed here. (part 1 of 2)

## Reaction sequence 1
Step 1: 5-Phospho-alpha-D-ribose 1-diphosphate <=> 1-(5-Phospho-D-ribosyl)-ATP. 1-(5-Phospho-D-ribosyl)-ATP + Diphosphate <=> ATP + 5-Phospho-alpha-D-ribose 1-diphosphate (R01071, EC 2.4.2.17). Catalysed by ATP phosphoribosyltransferase: TIA1EST1_07075.
Step 2: 1-(5-Phospho-D-ribosyl)-ATP <=> Phosphoribosyl-AMP. 1-(5-Phospho-D-ribosyl)-ATP + H2O <=> Phosphoribosyl-AMP + Diphosphate (R04035, EC 3.6.1.31). Catalysed by phosphoribosyl-ATP pyrophosphohydrolase: hisE (TIA1EST1_07080).
Step 3: Phosphoribosyl-AMP <=> 5-(5-Phospho-D-ribosylaminoformimino)-1-(5-phosphoribosyl)-imidazole-4-carboxamide. Phosphoribosyl-AMP + H2O <=> 5-(5-Phospho-D-ribosylaminoformimino)-1-(5-phosphoribosyl)-imidazole-4-carboxamide (R04037, EC 3.5.4.19). Catalysed by phosphoribosyl-AMP cyclohydrolase: TIA1EST1_05550.
Step 4: 5-(5-Phospho-D-ribosylaminoformimino)-1-(5-phosphoribosyl)-imidazole-4-carboxamide <=> N-(5'-Phospho-D-1'-ribulosylformimino)-5-amino-1-(5''-phospho-D-ribosyl)-4-imidazolecarboxamide (R04640, EC 5.3.1.16). Catalysed by phosphoribosyl isomerase A: TIA1EST1_05700.
Step 5: N-(5'-Phospho-D-1'-ribulosylformimino)-5-amino-1-(5''-phospho-D-ribosyl)-4-imidazolecarboxamide <=> D-erythro-1-(Imidazol-4-yl)glycerol 3-phosphate. N-(5'-Phospho-D-1'-ribulosylformimino)-5-amino-1-(5''-phospho-D-ribosyl)-4-imidazolecarboxamide + L-Glutamine <=> D-erythro-1-(Imidazol-4-yl)glycerol 3-phosphate + 1-(5'-Phosphoribosyl)-5-amino-4-imidazolecarboxamide + L-Glutamate (R04558, EC 4.3.2.10). Catalysed by imidazole glycerol-phosphate synthase subunit HisF: TIA1EST1_06860; imidazole glycerol-phosphate synthase subunit HisH: TIA1EST1_05695.
Step 6: D-erythro-1-(Imidazol-4-yl)glycerol 3-phosphate <=> 3-(Imidazol-4-yl)-2-oxopropyl phosphate. D-erythro-1-(Imidazol-4-yl)glycerol 3-phosphate <=> 3-(Imidazol-4-yl)-2-oxopropyl phosphate + H2O (R03457, EC 4.2.1.19). Catalysed by imidazoleglycerol-phosphate dehydratase: TIA1EST1_05690.
Step 7: 3-(Imidazol-4-yl)-2-oxopropyl phosphate <=> L-Histidinol phosphate. L-Histidinol phosphate + 2-Oxoglutarate <=> 3-(Imidazol-4-yl)-2-oxopropyl phosphate + L-Glutamate (R03243, EC 2.6.1.9). Catalysed by histidinol-phosphate aminotransferase: TIA1EST1_00170, TIA1EST1_05685.
Step 8: L-Histidinol phosphate <=> L-Histidinol. L-Histidinol phosphate + H2O <=> L-Histidinol + Orthophosphate (R03013, EC 3.1.3.15). Catalysed by histidinol-phosphatase: TIA1EST1_06290.
Step 9: L-Histidinol <=> L-Histidinal. L-Histidinol + NAD+ <=> L-Histidinal + NADH + H+ (R03012, EC 1.1.1.23). Catalysed by histidinol dehydrogenase: TIA1EST1_05680.
Step 10: L-Histidinal <=> L-Histidine. L-Histidinal + H2O + NAD+ <=> L-Histidine + NADH + H+ (R01163, EC 1.1.1.23). Catalysed by histidinol dehydrogenase: TIA1EST1_05680.

## Reaction sequence 2
Step 1: D-Glyceraldehyde 3-phosphate + Pyruvate <=> 1-Deoxy-D-xylulose 5-phosphate. Pyruvate + D-Glyceraldehyde 3-phosphate <=> 1-Deoxy-D-xylulose 5-phosphate + CO2 (R05636, EC 2.2.1.7). Catalysed by 1-deoxy-D-xylulose-5-phosphate synthase: TIA1EST1_05215.
Step 2: 1-Deoxy-D-xylulose 5-phosphate <=> 2-C-Methyl-D-erythritol 4-phosphate. 2-C-Methyl-D-erythritol 4-phosphate + NADP+ <=> 1-Deoxy-D-xylulose 5-phosphate + NADPH + H+ (R05688, EC 1.1.1.267). Catalysed by 1-deoxy-D-xylulose-5-phosphate reductoisomerase: TIA1EST1_07580.
Step 3: 2-C-Methyl-D-erythritol 4-phosphate <=> 4-(Cytidine 5'-diphospho)-2-C-methyl-D-erythritol. 2-C-Methyl-D-erythritol 4-phosphate + CTP <=> 4-(Cytidine 5'-diphospho)-2-C-methyl-D-erythritol + Diphosphate (R05633, EC 2.7.7.60). Catalysed by 2-C-methyl-D-erythritol 4-phosphate cytidylyltransferase: TIA1EST1_01770.
Step 4: 4-(Cytidine 5'-diphospho)-2-C-methyl-D-erythritol <=> 2-Phospho-4-(cytidine 5'-diphospho)-2-C-methyl-D-erythritol. 4-(Cytidine 5'-diphospho)-2-C-methyl-D-erythritol + ATP <=> 2-Phospho-4-(cytidine 5'-diphospho)-2-C-methyl-D-erythritol + ADP (R05634, EC 2.7.1.148). Catalysed by 4-diphosphocytidyl-2-C-methyl-D-erythritol kinase: TIA1EST1_02645.
Step 5: 2-Phospho-4-(cytidine 5'-diphospho)-2-C-methyl-D-erythritol <=> 2-C-Methyl-D-erythritol 2,4-cyclodiphosphate. 2-Phospho-4-(cytidine 5'-diphospho)-2-C-methyl-D-erythritol <=> 2-C-Methyl-D-erythritol 2,4-cyclodiphosphate + CMP (R05637, EC 4.6.1.12). Catalysed by 2-C-methyl-D-erythritol 2,4-cyclodiphosphate synthase: TIA1EST1_01775.
Step 6: 2-C-Methyl-D-erythritol 2,4-cyclodiphosphate <=> 1-Hydroxy-2-methyl-2-butenyl 4-diphosphate. 2-C-Methyl-D-erythritol 2,4-cyclodiphosphate + 2 Reduced ferredoxin <=> 1-Hydroxy-2-methyl-2-butenyl 4-diphosphate + H2O + 2 Oxidized ferredoxin (R08689, EC 1.17.7.1). Catalysed by (E)-4-hydroxy-3-methylbut-2-enyl-diphosphate synthase: TIA1EST1_07560. Alternatively: 1-Hydroxy-2-methyl-2-butenyl 4-diphosphate + H2O + Oxidized flavodoxin <=> 2-C-Methyl-D-erythritol 2,4-cyclodiphosphate + Reduced flavodoxin (R10859, EC 1.17.7.3). Catalysed by (E)-4-hydroxy-3-methylbut-2-enyl-diphosphate synthase: TIA1EST1_07560.
Step 7: 1-Hydroxy-2-methyl-2-butenyl 4-diphosphate <=> Isopentenyl diphosphate. 1-Hydroxy-2-methyl-2-butenyl 4-diphosphate + 2 Reduced ferredoxin + 2 H+ <=> Isopentenyl diphosphate + 2 Oxidized ferredoxin + H2O (R05884, EC 1.17.7.4). Catalysed by 4-hydroxy-3-methylbut-2-en-1-yl diphosphate reductase: TIA1EST1_02910.
Step 8: Isopentenyl diphosphate <=> Dimethylallyl diphosphate (R01123, EC 5.3.3.2). Catalysed by isopentenyl-diphosphate Delta-isomerase: TIA1EST1_10345.

## Reaction sequence 3
Step 1: L-Aspartate <=> 4-Phospho-L-aspartate. ATP + L-Aspartate <=> ADP + 4-Phospho-L-aspartate (R00480, EC 2.7.2.4). Catalysed by aspartate kinase: TIA1EST1_10540.
Step 2: 4-Phospho-L-aspartate <=> L-Aspartate 4-semialdehyde. L-Aspartate 4-semialdehyde + Orthophosphate + NADP+ <=> 4-Phospho-L-aspartate + NADPH + H+ (R02291, EC 1.2.1.11). Catalysed by aspartate-semialdehyde dehydrogenase: TIA1EST1_01595.
Step 3: L-Aspartate 4-semialdehyde <=> L-Homoserine. L-Homoserine + NAD+ <=> L-Aspartate 4-semialdehyde + NADH + H+ (R01773, EC 1.1.1.3). Catalysed by homoserine dehydrogenase: TIA1EST1_06215. Alternatively: L-Homoserine + NADP+ <=> L-Aspartate 4-semialdehyde + NADPH + H+ (R01775, EC 1.1.1.3). Catalysed by homoserine dehydrogenase: TIA1EST1_06215.
Step 4: L-Homoserine <=> O-Phospho-L-homoserine. ATP + L-Homoserine <=> ADP + O-Phospho-L-homoserine (R01771, EC 2.7.1.39). Catalysed by homoserine kinase: TIA1EST1_06205.
Step 5: O-Phospho-L-homoserine <=> L-Threonine. O-Phospho-L-homoserine + H2O <=> L-Threonine + Orthophosphate (R01466, EC 4.2.3.1). Catalysed by threonine synthase: TIA1EST1_06210.

## Reaction sequence 4
Step 1: Dimethylallyl diphosphate + Isopentenyl diphosphate <=> Geranyl diphosphate. Dimethylallyl diphosphate + Isopentenyl diphosphate <=> Diphosphate + Geranyl diphosphate (R01658, EC 2.5.1.1). Catalysed by geranylgeranyl diphosphate synthase, type I: TIA1EST1_03705.
Step 2: Geranyl diphosphate + Isopentenyl diphosphate <=> trans,trans-Farnesyl diphosphate. Geranyl diphosphate + Isopentenyl diphosphate <=> Diphosphate + trans,trans-Farnesyl diphosphate (R02003, EC 2.5.1.10). Catalysed by geranylgeranyl diphosphate synthase, type I: TIA1EST1_03705.
Step 3: trans,trans-Farnesyl diphosphate + Isopentenyl diphosphate <=> Geranylgeranyl diphosphate. trans,trans-Farnesyl diphosphate + Isopentenyl diphosphate <=> Diphosphate + Geranylgeranyl diphosphate (R02061, EC 2.5.1.29). Catalysed by geranylgeranyl diphosphate synthase, type I: TIA1EST1_03705.

## Reaction sequence 5 (genes listed for only part of it)
Step 1: L-Glutamate <=> L-Glutamyl-tRNA(Glu). tRNA(Glu) + L-Glutamate + ATP <=> L-Glutamyl-tRNA(Glu) + Diphosphate + AMP (R05578, EC 6.1.1.17). Catalysed by glutamyl-tRNA synthetase: TIA1EST1_06895, TIA1EST1_09180.
Step 2: L-Glutamyl-tRNA(Glu) <=> (S)-4-Amino-5-oxopentanoate. L-Glutamyl-tRNA(Glu) + NADPH + H+ <=> (S)-4-Amino-5-oxopentanoate + tRNA(Glu) + NADP+ (R04109, EC 1.2.1.70). Catalysed by glutamyl-tRNA reductase: TIA1EST1_01540.
Step 3: (S)-4-Amino-5-oxopentanoate <=> 5-Aminolevulinate. 5-Aminolevulinate <=> (S)-4-Amino-5-oxopentanoate (R02272, EC 5.4.3.8). Catalysed by glutamate-1-semialdehyde 2,1-aminomutase: TIA1EST1_01510.
Step 4: 5-Aminolevulinate <=> Porphobilinogen. 2 5-Aminolevulinate <=> Porphobilinogen + 2 H2O (R00036, EC 4.2.1.24). Catalysed by porphobilinogen synthase: TIA1EST1_01515.
Step 5: Porphobilinogen <=> Hydroxymethylbilane. 4 Porphobilinogen + H2O <=> Hydroxymethylbilane + 4 Ammonia (R00084, EC 2.5.1.61). Catalysed by hydroxymethylbilane synthase: TIA1EST1_01525.
Step 6: Hydroxymethylbilane <=> Uroporphyrinogen III. Hydroxymethylbilane <=> Uroporphyrinogen III + H2O (R03165, EC 4.2.1.75). Catalysed by uroporphyrinogen-III synthase: TIA1EST1_01520; uroporphyrinogen III methyltransferase / synthase: TIA1EST1_01615.
Step 7: Uroporphyrinogen III <=> Coproporphyrinogen III. Uroporphyrinogen III <=> Coproporphyrinogen III + 4 CO2 (R03197, EC 4.1.1.37). Catalysed by uroporphyrinogen decarboxylase: TIA1EST1_01535.
Step 8: Coproporphyrinogen III <=> Protoporphyrinogen IX. Reaction R03220 or R06895.
Step 9: Protoporphyrinogen IX <=> Protoporphyrin. Protoporphyrinogen IX + 3 Oxygen <=> Protoporphyrin + 3 Hydrogen peroxide (R03222, EC 1.3.3.4). Catalysed by protoporphyrinogen/coproporphyrinogen III oxidase: TIA1EST1_01530, TIA1EST1_10255.
Step 10: Protoporphyrin <=> Heme. Protoporphyrin + Fe2+ <=> Heme + 2 H+ (R00310, EC 4.98.1.1). Catalysed by protoporphyrin/coproporphyrin ferrochelatase: TIA1EST1_01545.

## Reaction sequence 6 (genes listed for only part of it)
Step 1: Pyruvate <=> (S)-2-Acetolactate. (S)-2-Acetolactate + CO2 <=> 2 Pyruvate (R00226, EC 2.2.1.6). Catalysed by acetolactate synthase I/III small subunit: TIA1EST1_06845.
Step 2: (S)-2-Acetolactate <=> 3-Hydroxy-3-methyl-2-oxobutanoic acid (R05071, EC 1.1.1.86). Catalysed by ketol-acid reductoisomerase: TIA1EST1_06840.
Step 3: 3-Hydroxy-3-methyl-2-oxobutanoic acid <=> (R)-2,3-Dihydroxy-3-methylbutanoate. (R)-2,3-Dihydroxy-3-methylbutanoate + NADP+ <=> 3-Hydroxy-3-methyl-2-oxobutanoic acid + NADPH + H+ (R04440, EC 1.1.1.86). Catalysed by ketol-acid reductoisomerase: TIA1EST1_06840.
  Alternative to steps 2-3: (S)-2-Acetolactate => (R)-2,3-Dihydroxy-3-methylbutanoate. (R)-2,3-Dihydroxy-3-methylbutanoate + NADP+ <=> (S)-2-Acetolactate + NADPH + H+ (R04439, EC 1.1.1.86). Catalysed by ketol-acid reductoisomerase: TIA1EST1_06840.
Step 4: (R)-2,3-Dihydroxy-3-methylbutanoate <=> 3-Methyl-2-oxobutanoic acid. Reaction R04441.
Step 5: 3-Methyl-2-oxobutanoic acid <=> L-Valine. L-Valine + 2-Oxoglutarate <=> 3-Methyl-2-oxobutanoic acid + L-Glutamate (R01214, EC 2.6.1.42). Catalysed by branched-chain amino acid aminotransferase: TIA1EST1_06825.
Step 6: New starting compound: 2-Oxobutanoate <=> (S)-2-Aceto-2-hydroxybutanoate. Pyruvate + 2-Oxobutanoate <=> (S)-2-Aceto-2-hydroxybutanoate + CO2 (R08648, EC 2.2.1.6). Catalysed by acetolactate synthase I/III small subunit: TIA1EST1_06845.
Step 7: (S)-2-Aceto-2-hydroxybutanoate <=> (R)-3-Hydroxy-3-methyl-2-oxopentanoate (R05069, EC 1.1.1.86). Catalysed by ketol-acid reductoisomerase: TIA1EST1_06840.
Step 8: (R)-3-Hydroxy-3-methyl-2-oxopentanoate <=> (R)-2,3-Dihydroxy-3-methylpentanoate. (R)-2,3-Dihydroxy-3-methylpentanoate + NADP+ <=> (R)-3-Hydroxy-3-methyl-2-oxopentanoate + NADPH + H+ (R05068, EC 1.1.1.86). Catalysed by ketol-acid reductoisomerase: TIA1EST1_06840.
Step 9: (R)-2,3-Dihydroxy-3-methylpentanoate <=> (S)-3-Methyl-2-oxopentanoic acid. Reaction R05070.
Step 10: (S)-3-Methyl-2-oxopentanoic acid <=> L-Isoleucine. L-Isoleucine + 2-Oxoglutarate <=> (S)-3-Methyl-2-oxopentanoic acid + L-Glutamate (R02199, EC 2.6.1.42). Catalysed by branched-chain amino acid aminotransferase: TIA1EST1_06825.

## Reaction sequence 7 (genes listed for only part of it)
Step 1: GTP <=> 2,5-Diamino-6-(5-phospho-D-ribosylamino)pyrimidin-4(3H)-one. GTP + 4 H2O <=> Formate + 2,5-Diamino-6-(5-phospho-D-ribosylamino)pyrimidin-4(3H)-one + 2 Orthophosphate (R00425, EC 3.5.4.25). Catalysed by 3,4-dihydroxy 2-butanone 4-phosphate synthase / GTP cyclohydrolase II: TIA1EST1_08640.
Step 2: 2,5-Diamino-6-(5-phospho-D-ribosylamino)pyrimidin-4(3H)-one <=> 5-Amino-6-(5'-phosphoribosylamino)uracil. 2,5-Diamino-6-(5-phospho-D-ribosylamino)pyrimidin-4(3H)-one + H2O <=> 5-Amino-6-(5'-phosphoribosylamino)uracil + Ammonia (R03459, EC 3.5.4.26). Catalysed by diaminohydroxyphosphoribosylaminopyrimidine deaminase / 5-amino-6-(5-phosphoribosylamino)uracil reductase: TIA1EST1_08650.
Step 3: 5-Amino-6-(5'-phosphoribosylamino)uracil <=> 5-Amino-6-(5'-phospho-D-ribitylamino)uracil. 5-Amino-6-(5'-phospho-D-ribitylamino)uracil + NADP+ <=> 5-Amino-6-(5'-phosphoribosylamino)uracil + NADPH + H+ (R03458, EC 1.1.1.193). Catalysed by diaminohydroxyphosphoribosylaminopyrimidine deaminase / 5-amino-6-(5-phosphoribosylamino)uracil reductase: TIA1EST1_08650.
Step 4: 5-Amino-6-(5'-phospho-D-ribitylamino)uracil <=> 5-Amino-6-(1-D-ribitylamino)uracil. Reaction R07280.
Step 5: New starting compound: D-Ribulose 5-phosphate <=> L-3,4-Dihydroxybutan-2-one 4-phosphate. D-Ribulose 5-phosphate <=> L-3,4-Dihydroxybutan-2-one 4-phosphate + Formate (R07281, EC 4.1.99.12). Catalysed by 3,4-dihydroxy 2-butanone 4-phosphate synthase / GTP cyclohydrolase II: TIA1EST1_08640.
Step 6: 5-Amino-6-(1-D-ribitylamino)uracil + L-3,4-Dihydroxybutan-2-one 4-phosphate <=> 6,7-Dimethyl-8-(D-ribityl)lumazine. 5-Amino-6-(1-D-ribitylamino)uracil + L-3,4-Dihydroxybutan-2-one 4-phosphate <=> 6,7-Dimethyl-8-(D-ribityl)lumazine + 2 H2O + Orthophosphate (R04457, EC 2.5.1.78). Catalysed by 6,7-dimethyl-8-ribityllumazine synthase: TIA1EST1_08635.
Step 7: 6,7-Dimethyl-8-(D-ribityl)lumazine <=> Riboflavin. 2 6,7-Dimethyl-8-(D-ribityl)lumazine <=> Riboflavin + 5-Amino-6-(1-D-ribitylamino)uracil (R00066, EC 2.5.1.9). Catalysed by riboflavin synthase: TIA1EST1_08645.
Step 8: Riboflavin <=> FMN. ATP + Riboflavin <=> ADP + FMN (R00549, EC 2.7.1.26). Catalysed by riboflavin kinase / FMN adenylyltransferase: TIA1EST1_07395; riboflavin kinase / FMN hydrolase: TIA1EST1_00310.
Step 9: FMN <=> FAD. ATP + FMN <=> Diphosphate + FAD (R00161, EC 2.7.7.2). Catalysed by riboflavin kinase / FMN adenylyltransferase: TIA1EST1_07395.

## Reaction sequence 8 (genes listed for only part of it)
Step 1: L-Aspartate <=> 4-Phospho-L-aspartate. Reaction R00480 (TIA1EST1_10540), as in step 1 of reaction sequence 3.
Step 2: 4-Phospho-L-aspartate <=> L-Aspartate 4-semialdehyde. Reaction R02291 (TIA1EST1_01595), as in step 2 of reaction sequence 3.
Step 3: L-Aspartate 4-semialdehyde <=> (2S,4S)-4-Hydroxy-2,3,4,5-tetrahydrodipicolinate. L-Aspartate 4-semialdehyde + Pyruvate <=> (2S,4S)-4-Hydroxy-2,3,4,5-tetrahydrodipicolinate + H2O (R10147, EC 4.3.3.7). Catalysed by 4-hydroxy-tetrahydrodipicolinate synthase: TIA1EST1_03230, TIA1EST1_09865.
Step 4: (2S,4S)-4-Hydroxy-2,3,4,5-tetrahydrodipicolinate <=> 2,3,4,5-Tetrahydrodipicolinate. 2,3,4,5-Tetrahydrodipicolinate + NAD+ + H2O <=> (2S,4S)-4-Hydroxy-2,3,4,5-tetrahydrodipicolinate + NADH + H+ (R04198, EC 1.17.1.8). Catalysed by 4-hydroxy-tetrahydrodipicolinate reductase: TIA1EST1_07380. Alternatively: 2,3,4,5-Tetrahydrodipicolinate + NADP+ + H2O <=> (2S,4S)-4-Hydroxy-2,3,4,5-tetrahydrodipicolinate + NADPH + H+ (R04199, EC 1.17.1.8). Catalysed by 4-hydroxy-tetrahydrodipicolinate reductase: TIA1EST1_07380.
Step 5: 2,3,4,5-Tetrahydrodipicolinate <=> LL-2,6-Diaminoheptanedioate. Reaction R07613.
Step 6: LL-2,6-Diaminoheptanedioate <=> meso-2,6-Diaminoheptanedioate (R02735, EC 5.1.1.7). Catalysed by diaminopimelate epimerase: TIA1EST1_05010.
Step 7: meso-2,6-Diaminoheptanedioate <=> L-Lysine. meso-2,6-Diaminoheptanedioate <=> L-Lysine + CO2 (R00451, EC 4.1.1.20). Catalysed by diaminopimelate decarboxylase: TIA1EST1_06220.

## Reaction sequence 9 (genes listed for only part of it)
Step 1: Chorismate <=> Isochorismate (R01717, EC 5.4.4.2). Catalysed by menaquinone-specific isochorismate synthase: TIA1EST1_04440, TIA1EST1_09545.
Step 2: Isochorismate <=> 2-Succinyl-5-enolpyruvyl-6-hydroxy-3-cyclohexene-1-carboxylate. Isochorismate + 2-Oxoglutarate <=> 2-Succinyl-5-enolpyruvyl-6-hydroxy-3-cyclohexene-1-carboxylate + CO2 (R08165, EC 2.2.1.9). Catalysed by 2-succinyl-5-enolpyruvyl-6-hydroxy-3-cyclohexene-1-carboxylate synthase: TIA1EST1_04435.
Step 3: 2-Succinyl-5-enolpyruvyl-6-hydroxy-3-cyclohexene-1-carboxylate <=> (1R,6R)-6-Hydroxy-2-succinylcyclohexa-2,4-diene-1-carboxylate. Reaction R08166.
Step 4: (1R,6R)-6-Hydroxy-2-succinylcyclohexa-2,4-diene-1-carboxylate <=> 2-Succinylbenzoate. 2-Succinylbenzoate + H2O <=> (1R,6R)-6-Hydroxy-2-succinylcyclohexa-2,4-diene-1-carboxylate (R04031, EC 4.2.1.113). Catalysed by o-succinylbenzoate synthase: TIA1EST1_04430.
Step 5: 2-Succinylbenzoate <=> 2-Succinylbenzoyl-CoA. ATP + 2-Succinylbenzoate + CoA <=> AMP + Diphosphate + 2-Succinylbenzoyl-CoA (R04030, EC 6.2.1.26). Catalysed by o-succinylbenzoate---CoA ligase: TIA1EST1_04450.
Step 6: 2-Succinylbenzoyl-CoA <=> 1,4-Dihydroxy-2-naphthoyl-CoA. 2-Succinylbenzoyl-CoA <=> 1,4-Dihydroxy-2-naphthoyl-CoA + H2O (R07263, EC 4.1.3.36). Catalysed by naphthoate synthase: TIA1EST1_04455.
Step 7: 1,4-Dihydroxy-2-naphthoyl-CoA <=> 1,4-Dihydroxy-2-naphthoate. Reaction R07262.
Step 8: 1,4-Dihydroxy-2-naphthoate + all-trans-Polyprenyl diphosphate <=> Demethylmenaquinol. all-trans-Polyprenyl diphosphate + 1,4-Dihydroxy-2-naphthoate <=> Demethylmenaquinol + Diphosphate + CO2 (R10757, EC 2.5.1.74). Catalysed by 1,4-dihydroxy-2-naphthoate polyprenyltransferase: TIA1EST1_09590.
Step 9: Demethylmenaquinol <=> Menaquinol. Demethylmenaquinol + S-Adenosyl-L-methionine <=> Menaquinol + S-Adenosyl-L-homocysteine (R09736, EC 2.1.1.163). Catalysed by demethylmenaquinone methyltransferase / 2-methoxy-6-polyprenyl-1,4-benzoquinol methylase: TIA1EST1_09560.

## Reaction sequence 10 (genes listed for only part of it)
Step 1: Phosphoenolpyruvate + D-Erythrose 4-phosphate <=> 2-Dehydro-3-deoxy-D-arabino-heptonate 7-phosphate. Phosphoenolpyruvate + D-Erythrose 4-phosphate + H2O <=> 2-Dehydro-3-deoxy-D-arabino-heptonate 7-phosphate + Orthophosphate (R01826, EC 2.5.1.54). Catalysed by 3-deoxy-7-phosphoheptulonate synthase: TIA1EST1_03675.
Step 2: 2-Dehydro-3-deoxy-D-arabino-heptonate 7-phosphate <=> 3-Dehydroquinate. 2-Dehydro-3-deoxy-D-arabino-heptonate 7-phosphate <=> 3-Dehydroquinate + Orthophosphate (R03083, EC 4.2.3.4). Catalysed by 3-dehydroquinate synthase: TIA1EST1_05840.
Step 3: 3-Dehydroquinate <=> 3-Dehydroshikimate. 3-Dehydroquinate <=> 3-Dehydroshikimate + H2O (R03084, EC 4.2.1.10). Catalysed by 3-dehydroquinate dehydratase II: TIA1EST1_08320.
Step 4: 3-Dehydroshikimate <=> Shikimate. Reaction R02413.
Step 5: Shikimate <=> Shikimate 3-phosphate. ATP + Shikimate <=> ADP + Shikimate 3-phosphate (R02412, EC 2.7.1.71). Catalysed by shikimate kinase: TIA1EST1_05835.
Step 6: Shikimate 3-phosphate <=> 5-O-(1-Carboxyvinyl)-3-phosphoshikimate. Phosphoenolpyruvate + Shikimate 3-phosphate <=> Orthophosphate + 5-O-(1-Carboxyvinyl)-3-phosphoshikimate (R03460, EC 2.5.1.19). Catalysed by 3-phosphoshikimate 1-carboxyvinyltransferase: TIA1EST1_06275.
Step 7: 5-O-(1-Carboxyvinyl)-3-phosphoshikimate <=> Chorismate. 5-O-(1-Carboxyvinyl)-3-phosphoshikimate <=> Chorismate + Orthophosphate (R01714, EC 4.2.3.5). Catalysed by chorismate synthase: TIA1EST1_05830.

## Reaction sequence 11 (genes listed for only part of it)
Step 1: Ammonia <=> L-Glutamine. ATP + L-Glutamate + Ammonia <=> ADP + Orthophosphate + L-Glutamine (R00253, EC 6.3.1.2). Catalysed by glutamine synthetase: TIA1EST1_03340, TIA1EST1_03375.
Step 2: L-Glutamine <=> Carbamoyl phosphate. 2 ATP + L-Glutamine + HCO3- + H2O <=> 2 ADP + Orthophosphate + L-Glutamate + Carbamoyl phosphate (R00575, EC 6.3.5.5). Catalysed by carbamoyl-phosphate synthase large subunit: TIA1EST1_04910; carbamoyl-phosphate synthase small subunit: TIA1EST1_04905.
Step 3: Carbamoyl phosphate <=> L-Citrulline. Carbamoyl phosphate + L-Ornithine <=> Orthophosphate + L-Citrulline (R01398, EC 2.1.3.3). Catalysed by ornithine carbamoyltransferase: TIA1EST1_02970.
Step 4: L-Citrulline <=> N-(L-Arginino)succinate. ATP + L-Citrulline + L-Aspartate <=> AMP + Diphosphate + N-(L-Arginino)succinate (R01954, EC 6.3.4.5). Catalysed by argininosuccinate synthase: TIA1EST1_10825.
Step 5: N-(L-Arginino)succinate <=> L-Arginine. N-(L-Arginino)succinate <=> Fumarate + L-Arginine (R01086, EC 4.3.2.1). Catalysed by argininosuccinate lyase: TIA1EST1_06700.
Step 6: L-Arginine <=> CO2 + Ammonia. Reaction R13308.

## Reaction sequence 12 (genes listed for only part of it)
Step 1: Acetyl-CoA + Oxaloacetate <=> Citrate. Citrate + CoA <=> Acetyl-CoA + H2O + Oxaloacetate (R00351, EC 2.3.3.1). Catalysed by citrate synthase: gltA (TIA1EST1_07105), gltA (TIA1EST1_11205).
Step 2: Citrate <=> cis-Aconitate. Citrate <=> cis-Aconitate + H2O (R01325, EC 4.2.1.3). Catalysed by aconitate hydratase A / 2-methylisocitrate dehydratase: TIA1EST1_05210.
Step 3: cis-Aconitate <=> Isocitrate. Isocitrate <=> cis-Aconitate + H2O (R01900, EC 4.2.1.3). Catalysed by aconitate hydratase A / 2-methylisocitrate dehydratase: TIA1EST1_05210.
Step 4: Isocitrate <=> Glyoxylate. Reaction R00479.
Step 5: Acetyl-CoA + Glyoxylate => (S)-Malate. Reaction R00472 or R00473 then R10612.
Step 6: (S)-Malate <=> Oxaloacetate. (S)-Malate + NAD+ <=> Oxaloacetate + NADH + H+ (R00342, EC 1.1.1.37). Catalysed by malate dehydrogenase: TIA1EST1_08590.

## Reaction sequence 13 (genes listed for only part of it)
Step 1: Chorismate <=> Anthranilate. Reaction R00985 or R00986.
Step 2: Anthranilate <=> N-(5-Phospho-D-ribosyl)anthranilate. Reaction R01073.
Step 3: N-(5-Phospho-D-ribosyl)anthranilate <=> 1-(2-Carboxyphenylamino)-1-deoxy-D-ribulose 5-phosphate (R03509, EC 5.3.1.24). Catalysed by phosphoribosyl isomerase A: TIA1EST1_05700.
Step 4: 1-(2-Carboxyphenylamino)-1-deoxy-D-ribulose 5-phosphate <=> Indoleglycerol phosphate. 1-(2-Carboxyphenylamino)-1-deoxy-D-ribulose 5-phosphate <=> Indoleglycerol phosphate + CO2 + H2O (R03508, EC 4.1.1.48). Catalysed by indole-3-glycerol phosphate synthase: TIA1EST1_05570.
Step 5: Indoleglycerol phosphate <=> L-Tryptophan. L-Serine + Indoleglycerol phosphate <=> L-Tryptophan + D-Glyceraldehyde 3-phosphate + H2O (R02722, EC 4.2.1.20). Catalysed by tryptophan synthase alpha chain: TIA1EST1_05580; tryptophan synthase beta chain: TIA1EST1_05575.

## Further reactions
  Hydrogen peroxide <=> Oxygen. 2 Hydrogen peroxide <=> Oxygen + 2 H2O (R00009, EC 1.11.1.6). Catalysed by catalase: TIA1EST1_00495.
  Glyoxylate + L-Glutamate <=> 2-Oxoglutarate + Glycine. Glycine + 2-Oxoglutarate <=> Glyoxylate + L-Glutamate (R00372, EC 2.6.1.-). Catalysed by 2-aminoadipate transaminase: TIA1EST1_11520.
  Glycine <=> L-Serine. 5,10-Methylenetetrahydrofolate + Glycine + H2O <=> Tetrahydrofolate + L-Serine (R00945, EC 2.1.2.1). Catalysed by glycine hydroxymethyltransferase: TIA1EST1_01850.
  Hydroxypyruvate <=> D-Glycerate. D-Glycerate + NAD+ <=> Hydroxypyruvate + NADH + H+ (R01388, EC 1.1.1.26). Catalysed by glyoxylate reductase: TIA1EST1_11100.
  Glycine <=> Ammonia. Glycine + Tetrahydrofolate + NAD+ <=> 5,10-Methylenetetrahydrofolate + Ammonia + CO2 + NADH + H+ (R01221, EC 1.4.1.27). Catalysed by glycine cleavage system P protein (glycine dehydrogenase): TIA1EST1_03750; dihydrolipoyl dehydrogenase: TIA1EST1_06065; glycine cleavage system T protein (aminomethyltransferase): TIA1EST1_03760.
  2-Methoxy-6-all-trans-polyprenyl-1,4-benzoquinol <=> 5-Methoxy-2-methyl-3-(all-trans-polyprenyl)benzene-1,4-diol. S-Adenosyl-L-methionine + 2-Methoxy-6-all-trans-polyprenyl-1,4-benzoquinol <=> S-Adenosyl-L-homocysteine + 5-Methoxy-2-methyl-3-(all-trans-polyprenyl)benzene-1,4-diol (R09737, EC 2.1.1.201). Catalysed by demethylmenaquinone methyltransferase / 2-methoxy-6-polyprenyl-1,4-benzoquinol methylase: TIA1EST1_09560.
  D-Fructose 6-phosphate <=> D-Mannose 6-phosphate. D-Mannose 6-phosphate <=> D-Fructose 6-phosphate (R00772, EC 5.3.1.8). Catalysed by mannose-6-phosphate isomerase: TIA1EST1_00040, TIA1EST1_02235.
  D-Mannose 6-phosphate <=> D-Mannose 1-phosphate (R01818, EC 5.4.2.8). Catalysed by phosphomannomutase: TIA1EST1_08505.
  D-Mannose 1-phosphate <=> GDP-mannose. GTP + D-Mannose 1-phosphate <=> Diphosphate + GDP-mannose (R00885, EC 2.7.7.13). Catalysed by mannose-1-phosphate guanylyltransferase: TIA1EST1_08370.
  Uroporphyrinogen III <=> Precorrin 2. 2 S-Adenosyl-L-methionine + Uroporphyrinogen III <=> 2 S-Adenosyl-L-homocysteine + Precorrin 2 (R03194, EC 2.1.1.107). Catalysed by uroporphyrin-III C-methyltransferase: TIA1EST1_02165; uroporphyrinogen III methyltransferase / synthase: TIA1EST1_01615.
  Indoleglycerol phosphate <=> Indole. Indoleglycerol phosphate <=> Indole + D-Glyceraldehyde 3-phosphate (R02340, EC 4.2.1.20). Catalysed by tryptophan synthase alpha chain: TIA1EST1_05580; tryptophan synthase beta chain: TIA1EST1_05575.
  L-Methionine <=> S-Adenosyl-L-methionine. Orthophosphate + Diphosphate + S-Adenosyl-L-methionine <=> ATP + L-Methionine + H2O (R00177, EC 2.5.1.6). Catalysed by S-adenosylmethionine synthetase: TIA1EST1_05890.
  D-Glucose 1-phosphate <=> ADP-glucose. ATP + D-Glucose 1-phosphate <=> Diphosphate + ADP-glucose (R00948, EC 2.7.7.27). Catalysed by glucose-1-phosphate adenylyltransferase: TIA1EST1_03220.
  Amylose <=> Starch (R02110, EC 2.4.1.18). Catalysed by 1,4-alpha-glucan branching enzyme: TIA1EST1_05475.
  2-Dehydropantoate <=> (R)-Pantoate. (R)-Pantoate + NADP+ <=> 2-Dehydropantoate + NADPH + H+ (R02472, EC 1.1.1.169). Catalysed by 2-dehydropantoate 2-reductase: TIA1EST1_04840.
  D-Glucose 1-phosphate <=> dTDP-glucose. dTTP + D-Glucose 1-phosphate <=> Diphosphate + dTDP-glucose (R02328, EC 2.7.7.24). Catalysed by glucose-1-phosphate thymidylyltransferase: TIA1EST1_11290.
  Chorismate <=> Prephenate (R01715, EC 5.4.99.5). Catalysed by chorismate mutase: TIA1EST1_08715.
  Phenylpyruvate <=> L-Phenylalanine. L-Phenylalanine + 2-Oxoglutarate <=> Phenylpyruvate + L-Glutamate (R00694, EC 2.6.1.9). Catalysed by histidinol-phosphate aminotransferase: TIA1EST1_00170, TIA1EST1_05685.
  3-Methyl-2-oxobutanoic acid + Acetyl-CoA <=> alpha-Isopropylmalate. alpha-Isopropylmalate + CoA <=> Acetyl-CoA + 3-Methyl-2-oxobutanoic acid + H2O (R01213, EC 2.3.3.13). Catalysed by 2-isopropylmalate synthase: TIA1EST1_04615.
  alpha-Isopropylmalate <=> 2-Isopropylmaleate. alpha-Isopropylmalate <=> 2-Isopropylmaleate + H2O (R03968, EC 4.2.1.33). Catalysed by 3-isopropylmalate/(R)-2-methylmalate dehydratase small subunit: TIA1EST1_06785.
  (2R,3S)-3-Isopropylmalate <=> 2-Isopropylmaleate. (2R,3S)-3-Isopropylmalate <=> 2-Isopropylmaleate + H2O (R04001, EC 4.2.1.33). Catalysed by 3-isopropylmalate/(R)-2-methylmalate dehydratase small subunit: TIA1EST1_06785.
  Fe-coproporphyrin III <=> Heme. Fe-coproporphyrin III + 2 S-Adenosyl-L-methionine <=> Heme + 2 CO2 + 2 5'-Deoxyadenosine + 2 L-Methionine (R12002, EC 1.3.98.6). Catalysed by AdoMet-dependent heme synthase: TIA1EST1_10260.
  L-Ornithine <=> D-Ornithine (R00672, EC 5.1.1.12). Catalysed by ornithine racemase: TIA1EST1_11260.
  O-Acetyl-L-serine + Hydrogen sulfide <=> L-Cysteine. O-Acetyl-L-serine + Hydrogen sulfide <=> L-Cysteine + Acetate (R00897, EC 2.5.1.47). Catalysed by cysteine synthase: TIA1EST1_04735.
  Acyl-carrier protein + Malonyl-CoA <=> Malonyl-[acyl-carrier protein]. Malonyl-CoA + Acyl-carrier protein <=> CoA + Malonyl-[acyl-carrier protein] (R01626, EC 2.3.1.39). Catalysed by [acyl-carrier-protein] S-malonyltransferase: TIA1EST1_04835.
  Ultra-long-chain mono-unsaturated trans-2-enoyl-[acyl-carrier protein] <=> Ultra-long-chain mono-unsaturated acyl-[acyl-carrier protein]. Ultra-long-chain mono-unsaturated acyl-[acyl-carrier protein] + NAD+ <=> Ultra-long-chain mono-unsaturated trans-2-enoyl-[acyl-carrier protein] + NADH + H+ (R13269, EC 1.3.1.118). Catalysed by meromycolic acid enoyl-[acyl-carrier protein] reductase: TIA1EST1_07680.
  Ultra-long-chain di-unsaturated trans-2-enoyl-[acyl-carrier protein] <=> Ultra-long-chain di-unsaturated acyl-[acyl-carrier protein]. Ultra-long-chain di-unsaturated acyl-[acyl-carrier protein] + NAD+ <=> Ultra-long-chain di-unsaturated trans-2-enoyl-[acyl-carrier protein] + NADH + H+ (R13273, EC 1.3.1.118). Catalysed by meromycolic acid enoyl-[acyl-carrier protein] reductase: TIA1EST1_07680.
  Acetyl-CoA <=> Malonyl-CoA. ATP + Acetyl-CoA + HCO3- <=> ADP + Orthophosphate + Malonyl-CoA (R00742, EC 6.4.1.2). Catalysed by acetyl-CoA/propionyl-CoA/long-chain acyl-CoA carboxylase, biotin carboxylase, biotin carboxyl carrier protein: TIA1EST1_08485.
  Malonyl-CoA <=> Dodecanoyl-[acyl-carrier protein]. Malonyl-CoA + Acetyl-CoA <=> Dodecanoyl-[acyl-carrier protein] (R11671). Catalysed by 3-oxoacyl-[acyl-carrier protein] reductase: TIA1EST1_08930; [acyl-carrier-protein] S-malonyltransferase: TIA1EST1_04835.
  Phosphoenolpyruvate + Glycerone <=> Pyruvate + Glycerone phosphate (R01012, EC 2.7.1.121). Catalysed by phosphoenolpyruvate---glycerone phosphotransferase subunit DhaK: TIA1EST1_09600.
  Glycerone phosphate <=> sn-Glycerol 1-phosphate. sn-Glycerol 1-phosphate + NAD+ <=> Glycerone phosphate + NADH + H+ (R05679, EC 1.1.1.261). Catalysed by glycerol-1-phosphate dehydrogenase [NAD(P)+]: TIA1EST1_07465, TIA1EST1_11430.
  Glycerone phosphate <=> sn-Glycerol 1-phosphate. sn-Glycerol 1-phosphate + NADP+ <=> Glycerone phosphate + NADPH + H+ (R05680, EC 1.1.1.261). Catalysed by glycerol-1-phosphate dehydrogenase [NAD(P)+]: TIA1EST1_07465, TIA1EST1_11430.
  Pyruvate <=> Phosphoenolpyruvate. ATP + Pyruvate <=> ADP + Phosphoenolpyruvate (R00200, EC 2.7.1.40). Catalysed by pyruvate kinase: TIA1EST1_03885.

The pathway described above: Biosynthesis of secondary metabolites - Cutibacterium acnes hdn-1
KEGG pathway pacn01110
Class: Pathway map
